One subsystem of Methylocystis_sp (SergioBordel/ModelsMethanotrophs), a genome-scale metabolic model of an organism or community that the file does not name: 12 reactions and 8 genes.
The model file names no subsystems; reactions are grouped by the subsystem or pathway that their identifiers have in BiGG, VMH, KEGG or MetaCyc, so a group may be only a fragment of its pathway.

- H2O + NAD + D-Erythrose4-phosphate => NADH + 2 H+ + 4-Phosphoerythronate in the cytosol_0. D-erythrose 4-phosphate:NAD+ oxidoreductase (EC 1.2.1.72), encoded by 6666666.293523.peg.2852.
- NAD + 4-(Phosphonooxy)-threonine <=> NADH + H+ + 2-Amino-3-oxo-4-phosphonooxybutyrate in the cytosol_0. NAD-dependent threonine 4-phosphate dehydrogenase (EC 1.1.1.262), encoded by 6666666.293523.peg.2741 or 6666666.293523.peg.2741.
- H+ + 2-Amino-3-oxo-4-phosphonooxybutyrate => CO2 + 3-Amino-2-oxopropyl phosphate in the cytosol_0. rxn05116, encoded by 6666666.293523.peg.2741.
- 1-deoxy-D-xylulose5-phosphate + 3-Amino-2-oxopropyl phosphate => 2 H2O + Phosphate + H+ + Pyridoxine phosphate in the cytosol_0. pyridoxine 5'-phosphate synthase (EC 2.6.99.2), encoded by 6666666.293523.peg.1541.
- ATP + Pyridoxol <=> ADP + H+ + Pyridoxine phosphate in the cytosol_0. ATP pyridoxine 5 phosphotransferase (EC 2.7.1.-, 2.7.1.35), encoded by 6666666.293523.peg.1062.
- O2 + Pyridoxine phosphate => Pyridoxal phosphate + H2O2 in the cytosol_0. Pyridoxine 5-phosphate:oxygen oxidoreductase (deaminating) (EC 1.4.3.5), encoded by 6666666.293523.peg.2579 or 6666666.293523.peg.1933.
- ATP + Pyridoxal <=> ADP + Pyridoxal phosphate + H+ in the cytosol_0. ATP:pyridoxal 5'-phosphotransferase (EC 2.7.1.35), encoded by 6666666.293523.peg.1062.
- H2O + 4-(Phosphonooxy)-threonine => Phosphate + 4-Hydroxy-L-threonine in the cytosol_0. O-Phospho-4-hydroxy-L-threonine phospho-lyase (adding water) (EC 4.2.3.1), encoded by 6666666.293523.peg.3668.
- ATP + PM <=> ADP + H+ + Pyridoxamine phosphate in the cytosol_0. ATP:pyridoxal 5'-phosphotransferase (EC 2.7.1.35), encoded by 6666666.293523.peg.1062.
- H2O + O2 + Pyridoxamine phosphate => NH3 + Pyridoxal phosphate + H2O2 in the cytosol_0. Pyridoxamine-5'-phosphate:oxygen oxidoreductase (deaminating) (EC 1.4.3.5), encoded by 6666666.293523.peg.1933 or 6666666.293523.peg.2579.
- 2-Oxoglutarate + 4-(Phosphonooxy)-threonine <=> L-Glutamate + 2-Oxo-3-hydroxy-4-phosphobutanoate in the cytosol_0. O-Phospho-4-hydroxy-L-threonine:2-oxoglutarate aminotransferase (EC 2.6.1.52), encoded by 6666666.293523.peg.1874.
- L-Glutamine + Glyceraldehyde3-phosphate + D-Ribulose5-phosphate => 3 H2O + Phosphate + Pyridoxal phosphate + L-Glutamate + H+ in the cytosol_0. Pyridoxal 5 phosphate synthase, no gene assigned.

Genes: 6666666.293523.peg.1541, 6666666.293523.peg.2852, 6666666.293523.peg.1933, 6666666.293523.peg.2579, 6666666.293523.peg.2741, 6666666.293523.peg.1062, 6666666.293523.peg.3668, 6666666.293523.peg.1874

Subsystem: Vitamin B6 metabolism